bsubtilis (hollowjellyfish0405/GEM-Analysis-gapseq-AlphaGEM-Zebrafish): pyruvate fermentation to butanol I
Organism: an organism or community that the file does not name
33 reactions and 15 genes.

reaction | equation | compartment | EC | gene rule | PMID
Ethanol:NADP+ oxidoreductase | NADP + Ethanol ⇌ H+ + NADPH + Acetaldehyde | cytosol | 1.1.1.2 | sp_C0SPA5_C0SPA5 | -
Glycerol:NADP+ oxidoreductase | NADP + Glycerol ⇌ H+ + NADPH + D-Glyceraldehyde | cytosol | 1.1.1.2 | sp_C0SPA5_C0SPA5 or sp_O32210_O32210 or sp_O34678_O34678 | -
butanal:NAD+ oxidoreductase (CoA-acylating) | NAD + CoA + Butanal ⇌ H+ + NADH + Butyryl-CoA | cytosol | 1.2.1.10 | - | -
butanoyl-CoA:acetyl-CoA C-butanoyltransferase | Acetyl-CoA + Butyryl-CoA ⇌ CoA + 3-Oxohexanoyl-CoA | cytosol | 2.3.1.9, 2.3.1.16 | (sp_O32177_O32177 and sp_P45855_P45855) or sp_O07618_O07618 | -
(S)-Hydroxyhexanoyl-CoA:NAD+ oxidoreductase | NAD + (S)-Hydroxyhexanoyl-CoA ⇌ H+ + NADH + 3-Oxohexanoyl-CoA | cytosol | 1.1.1.35 | sp_O32178_O32178 | -
(S)-3-Hydroxybutanoyl-CoA:NAD+ oxidoreductase | NAD + (S)-3-Hydroxybutyryl-CoA ⇌ H+ + NADH + Acetoacetyl-CoA | cytosol | 1.1.1.35 | sp_O32178_O32178 | -
Acetyl-CoA:acetyl-CoA C-acetyltransferase | 2 Acetyl-CoA ⇌ CoA + Acetoacetyl-CoA | cytosol | 2.3.1.16, 2.3.1.9 | sp_O32177_O32177 or sp_P45855_P45855 | -
indole-3-ethanol:NADP+ oxidoreductase | NADP + Tryptophol ⇌ H+ + NADPH + Indoleacetaldehyde | cytosol | 1.1.1.2 | sp_C0SPA5_C0SPA5 | -
(S)-3-Hydroxybutanoyl-CoA hydro-lyase | (S)-3-Hydroxybutyryl-CoA ⇌ H2O + Crotonyl-CoA | cytosol | 4.2.1.55 | sp_O07533_O07533 or sp_O34893_O34893 | -
(3R)-3-Hydroxybutanoyl-CoA hydro-lyase | (R)-3-Hydroxybutanoyl-CoA ⇌ H2O + Crotonyl-CoA | cytosol | 4.2.1.55 | sp_O07533_O07533 or sp_O34893_O34893 | -
rxn03874 | H2O + H+ + Crotonyl-CoA ⇌ 3-Hydroxybutanoyl-CoA | cytosol | 4.2.1.55 | sp_O07533_O07533 or sp_O34893_O34893 | -
Butyryl-CoA dehydrogenase (Etf complex) | 2 NADH + Crotonyl-CoA + 2 Oxidizedferredoxin → 2 NAD + Butyryl-CoA + 2 Reducedferredoxin | cytosol | 1.3.1.109 | (sp_O32176_O32176 or sp_O34421_O34421 or sp_P45857_P45857 or sp_P45867_P45867) and sp_P94551_P94551 | -
pyruvate ferredoxin oxidoreductase | H+ + CO2 + Acetyl-CoA + 2 Reducedferredoxin ⇌ Pyruvate + CoA + 2 Oxidizedferredoxin | cytosol | 1.2.7.1, 1.2.7.2 | - | -
PDH2 | 2 H+ + Pyruvate + CoA + FMN → CO2 + Acetyl-CoA + FMNH2 | cytosol | 1.2.7.1, 1.2.7.2 | - | -
2-oxobutanoate:ferredoxin 2-oxidoreductase (CoA-propionylating) | CoA + 2-Oxobutyrate + 2 Oxidizedferredoxin → H+ + CO2 + Propionyl-CoA + 2 Reducedferredoxin | cytosol | 1.2.7.1, 1.2.7.2 | - | -
(S)-3-Hydroxyhexadecanoyl-CoA:NAD+ oxidoreductase | NAD + (S)-3-Hydroxyhexadecanoyl-CoA ⇌ H+ + NADH + 3-Oxopalmitoyl-CoA | cytosol | 1.1.1.35 | sp_O32178_O32178 | -
(S)-3-Hydroxydodecanoyl-CoA:NAD+ oxidoreductase | NAD + (S)-3-Hydroxydodecanoyl-CoA ⇌ H+ + NADH + 3-Oxododecanoyl-CoA | cytosol | 1.1.1.35 | sp_O32178_O32178 | -
(S)-Hydroxydecanoyl-CoA:NAD+ oxidoreductase | NAD + (S)-Hydroxydecanoyl-CoA ⇌ H+ + NADH + 3-Oxodecanoyl-CoA | cytosol | 1.1.1.35 | sp_O32178_O32178 | -
(S)-Hydroxyoctanoyl-CoA:NAD+ oxidoreductase | NAD + (S)-Hydroxyoctanoyl-CoA ⇌ H+ + NADH + 3-Oxooctanoyl-CoA | cytosol | 1.1.1.35 | sp_O32178_O32178 | -
3alpha,7alpha,24-trihydroxy-5beta-cholestanoyl-CoA:NAD+ oxidoreductase | NAD + 3alpha,7alpha,24-Trihydroxy-5beta-cholestanoyl-CoA ⇌ H+ + NADH + 3alpha,7alpha-Dihydroxy-5beta-24-oxocholestanoyl-CoA | cytosol | 1.1.1.35 | sp_O32178_O32178 | -
3alpha,7alpha,12alpha,24-tetrahydroxy-5beta-cholestanoyl-CoA:NAD+ oxidoreductase | NAD + 3alpha,7alpha,12alpha,24-Tetrahydroxy-5beta-cholestanoyl-CoA ⇌ H+ + NADH + 3alpha,7alpha,12alpha-Trihydroxy-5beta-24-oxocholestanoyl-CoA | cytosol | 1.1.1.35 | sp_O32178_O32178 | -
3alpha,7alpha,12alpha,24-tetrahydroxy-5beta-cholestanoyl-CoA:NAD+ oxidoreductase | NAD + (24R,25R)-3alpha,7alpha,12alpha,24-Tetrahydroxy-5beta-cholestan-26- oyl-CoA ⇌ H+ + NADH + 3alpha,7alpha,12alpha-Trihydroxy-5beta-24-oxocholestanoyl-CoA | cytosol | 1.1.1.35 | sp_O32178_O32178 | -
6-Hydroxyhexanoate:NADP+ oxidoreductase | NADP + 6-Hydroxyhexanoate ⇌ H+ + NADPH + 6-Oxohexanoate | cytosol | 1.1.1.2 | sp_C0SPA5_C0SPA5 | -
(3S)-3-Hydroxyacyl-CoA:NAD+ oxidoreductase | NAD + (Hydroxymethylphenyl)succinyl-CoA ⇌ H+ + NADH + Benzoylsuccinyl-CoA | cytosol | 1.1.1.35 | sp_O32178_O32178 | -
(S)-3-hydroxyacyl-CoA:NAD+ oxidoreductase | H+ + NADH + 3-Oxoadipyl-CoA → NAD + (3S)-3-Hydroxyadipyl-CoA | cytosol | 1.1.1.35 | sp_O32178_O32178 or sp_P45856_P45856 | -
(3S)-3-Hydroxyacyl-CoA:NAD+ oxidoreductase | NAD + (S)-3-Hydroxyacyl-CoA ⇌ H+ + NADH + 3-Oxoacyl-CoA | cytosol | 1.1.1.35 | sp_O32178_O32178 | -
(S)-3-Hydroxytetradecanoyl-CoA:NAD+ oxidoreductase | H+ + NADH + 3-Oxotetradecanoyl-CoA → NAD + (S)-3-Hydroxytetradecanoyl-CoA | cytosol | 1.1.1.35 | sp_O32178_O32178 | -
rxn07680 | NAD + 3-Hydroxy-OPC8-CoA ⇌ H+ + NADH + 3-Oxo-OPC8-CoA | cytosol | 1.1.1.35 | sp_O32178_O32178 | -
rxn07684 | NAD + 3-Hydroxy-OPC6-CoA ⇌ H+ + NADH + 3-Oxo-OPC6-CoA | cytosol | 1.1.1.35 | sp_O32178_O32178 | -
rxn07688 | NAD + 3-Hydroxy-OPC4-CoA ⇌ H+ + NADH + 3-Oxo-OPC4-CoA | cytosol | 1.1.1.35 | sp_O32178_O32178 | -
3-hydroxy-5-methylhex-4-enoyl-CoA:NAD+ oxidoreductase | NAD + 3-Hydroxy-5-methylhex-4-enoyl-CoA ⇌ H+ + NADH + 5-Methyl-3-oxo-4-hexenoyl-CoA | cytosol | 1.1.1.35 | sp_O32178_O32178 | -
3-hydroxyacyl-CoA dehydrogenase (3-oxooctadecanoyl-CoA) | NAD + (S)-3-Hydroxyoctadecanoyl-CoA → H+ + NADH + 3-Oxostearoyl-CoA | cytosol | 1.1.1.35 | sp_O32178_O32178 | -
3-Hydroxy-2-methylpropanoate:NAD+ oxidoreductase | NAD + (2R)-3-hydroxy-2-methylpropanoate ⇌ H+ + NADH + (2S)-2-methyl-3-oxopropanoate | cytosol | 1.1.1.35 | sp_O32178_O32178 | -